Organism: Rattus norvegicus
Category: Metabolic

Summary
A triglyceride (TG, triacylglycerol, TAG, or triacylglyceride) is an ester derived from glycerol and three fatty acids. Triglycerides are the main constituents of body fat in humans and other animals, as well as vegetable fat. They are also present in the blood to enable the bidirectional transference of adipose fat and blood glucose from the liver, and are a major component of human skin oils (Wikipedia). De novo biosynthesis of triglycerides is also known as the phosphatidic acid pathway, and it is mainly associated with the liver and adipose tissue. All membrane-localized enzymes are coloured dark green in the image. First, dihydroxyacetone phosphate (or glycerone phosphate) from glycolysis is used by the cytosolic enzyme glycerol-3-phosphate dehydrogenase [NAD(+)] to synthesize sn-glycerol 3-phosphate. Second, the mitochondrial outer membrane enzyme glycerol-3-phosphate acyltransferase esterifies an acyl-group to the sn-1 position of sn-glycerol 3-phosphate to form 1-acyl-sn-glycerol 3-phosphate (lysophosphatidic acid or LPA). The next three steps are localized to the endoplasmic reticulum membrane. The enzyme 1-acyl-sn-glycerol-3-phosphate acyltransferase converts LPA into phosphatidic acid (1,2-diacyl-sn-glycerol 3-phosphate) by esterifying an acyl-group to the sn-2 position of the glycerol backbone. Next, magnesium-dependent phosphatidate phosphatase catalyzes the conversion of phosphatidic acid into diacylglycerol. Last, the enzyme diacylglycerol O-acyltransferase synthesizes triacylglycerol from diacylglycerol and a fatty acyl-CoA.

Steps
1. NADH + Dihydroxyacetone phosphate + Hydrogen Ion => NAD + Glycerol 3-phosphate; enzyme: Glycerol-3-phosphate dehydrogenase [NAD(+)], cytoplasmic (Gpd1l)
2. Myristoleoyl-CoA + Glycerol 3-phosphate => Coenzyme A + LPA(14:1(9Z)/0:0); enzyme: Glycerol-3-phosphate acyltransferase 2, mitochondrial (Gpat2)
3. Transport: LPA(14:1(9Z)/0:0) [Mitochondrial Outer Membrane] => LPA(14:1(9Z)/0:0) [Endoplasmic Reticulum Membrane]
4. Meadoyl-CoA + LPA(14:1(9Z)/0:0) => Coenzyme A + PA(14:1(9Z)/20:3(5Z,8Z,11Z)); enzyme: 1-acylglycerol-3-phosphate O-acyltransferase 1
5. Water + PA(14:1(9Z)/20:3(5Z,8Z,11Z)) => DG(14:1(9Z)/20:3(5Z,8Z,11Z)/0:0) + Phosphate; enzyme: Lipin 2
6. DG(14:1(9Z)/20:3(5Z,8Z,11Z)/0:0) + Docosadienoyl-CoA => Coenzyme A + TG(14:1(9Z)/20:3(5Z,8Z,11Z)/22:2(13Z,16Z)); enzyme: Diacylglycerol O-acyltransferase (Dgat1)

Linked pathways
Glycolysis via Dihydroxyacetone phosphate

Proteins
Glycerol-3-phosphate dehydrogenase [NAD(+)] (Gpd1l, D3ZAP9); Glycerol-3-phosphate acyltransferase 2, mitochondrial (Gpat2, D3ZI76); 1-acylglycerol-3-phosphate O-acyltransferase 1; Lipin 2; Diacylglycerol O-acyltransferase 1 (Dgat1, Q9ERM3)

Metabolites
Coenzyme A; DG(14:1(9Z)/20:3(5Z,8Z,11Z)/0:0); Dihydroxyacetone phosphate; Docosadienoyl-CoA; Glycerol 3-phosphate; Hydrogen Ion; LPA(14:1(9Z)/0:0); Meadoyl-CoA; Myristoleoyl-CoA; NAD; NADH; PA(14:1(9Z)/20:3(5Z,8Z,11Z)); Phosphate; TG(14:1(9Z)/20:3(5Z,8Z,11Z)/22:2(13Z,16Z)); Water

Pathway: De Novo Triacylglycerol Biosynthesis TG(14:1(9Z)/20:3(5Z,8Z,11Z)/22:2(13Z,16Z)) (SMP0088658, PW089677)